Organism: Campylobacter jejuni subsp. jejuni NCTC 11168
Category: Metabolite Pathway / Metabolic
Propagated by homology from SMP0000941

## Summary
The sulfur metabolism pathway starts in three possible ways. The first is the uptake of sulfate through an active transport reaction via a sulfate transport system containing an ATP-binding protein which hydrolyses ATP. Sulfate is converted by the sulfate adenylyltransferase enzymatic complex to adenosine phosphosulfate through the addition of adenine from a molecule of ATP, along with one phosphate group. Adenosine phosphosulfate is further converted to phoaphoadenosine phosphosulfate through an ATP hydrolysis and dehydrogenation reaction by the adenylyl-sulfate kinase. Phoaphoadenosine phosphosulfate is finally dehydrogenated and converted to sulfite by phosphoadenosine phosphosulfate reductase. This reaction requires magnesium, and adenosine 3',5'-diphosphate is the bi-product. A thioredoxin is also oxidized. Sulfite can also be produced from the dehydrogenation of cyanide along with the conversion of thiosulfate to thiocyanate by the thiosulfate sulfurtransferase enzymatic complex. Sulfite next undergoes a series of reactions that lead to the production of pyruvic acid, which is a precursor for pathways such as gluconeogenesis. The first reaction in this series is the conversion of sulfite to hydrogen sulfide through hygrogenation and the deoxygenation of sulfite to form a water molecule. The reaction is catalyzed by the sulfite reductase [NADPH] flavoprotein alpha and beta components. Siroheme, 4Fe-4S, flavin mononucleotide, and FAD function as cofactors or prosthetic groups. Hydrogen sulfide next undergoes dehydrogenation in a reversible reaction to form L-Cysteine and acetic acid, via the cysteine synthase complex and the coenzyme pyridoxal 5'-phosphate. L-Cysteine is dehydrogenated and converted to 2-aminoacrylic acid (a bronsted acid) and hydrogen sulfide(which may be reused) by a larger enzymatic complex composed of cysteine synthase A/B, protein malY, cystathionine-β-lyase, and tryptophanase, along with the coenzyme pyridoxal 5'-phosphate. 2-aminoacrylic acid isomerizes to 2-iminopropanoate, which along with a water molecule and a hydrogen ion is lastly converted to pyruvic acid and ammonium in a spontaneous fashion. The second possible initial starting point for sulfur metabolism is the import of taurine(an alternate sulfur source) into the cytoplasm via the taurine ABC transporter complex. Taurine, oxoglutaric acid, and oxygen are converted to sulfite by the alpha-ketoglutarate-dependent taurine dioxygenase. Carbon dioxide, succinic acid, and aminoacetaldehyde are bi-products of this reaction. Sulfite next enters pyruvic acid synthesis as already described. The third variant of sulfur metabolism starts with the import of an alkyl sulfate, in this case 1-butanesulfonate, into the cytoplasm via an aliphatic sulfonate ABC transporter complex which hydrolyses ATP. 1-butanesulfonate is dehydrogenated and along with oxygen is converted to sulfite and betaine aldehyde by the FMNH2-dependent alkanesulfonate monooxygenase enzyme. Water and flavin mononucleotide(which is used in a subsequent reaction as a prosthetic group) are also produced. Sulfite is next converted to pyruvic acid by the process already described.

Pathway: Sulfur Metabolism (Propanesulfonate) (SMP0439768)